KBase model GCF_000008565.1: Carotenoid biosynthesis
Organism: Deinococcus radiodurans R1 = ATCC 13939 = DSM 20539
3 reactions and 1 gene.
The model file names no subsystems; reactions are grouped by the subsystem or pathway that their identifiers have in BiGG, VMH, KEGG or MetaCyc, so a group may be only a fragment of its pathway.

- 2 Geranylgeranyl diphosphate -> PPi + H+ + Prephytoene diphosphate in the cytosol. Geranylgeranyl-diphosphate:geranylgeranyl-diphosphate geranylgeranyltransferase (EC 2.5.1.32, 2.5.1.99), encoded by DR_0862. KEGG R02065.
- Prephytoene diphosphate -> PPi + H+ + 15-cis-Phytoene in the cytosol. prephytoene diphosphate:geranylgeranyl-diphosphate geranylgeranyltransferase (EC 2.5.1.32), encoded by DR_0862. KEGG R04218.
- Prephytoene diphosphate -> PPi + H+ + Phytoene in the cytosol. prephytoene diphosphate:geranylgeranyl-diphosphate geranylgeranyltransferase (EC 2.5.1.32), encoded by DR_0862. KEGG R07270.